A KEGG organism pathway
Organism: Buchnera aphidicola Sg (Schizaphis graminum) (Prokaryotes > Bacteria > Enterobacteria > Buchnera)
Genes are placed on KEGG's reference pathway by orthology. The organism may not use every step.

Reaction sequence 1:
(1) Acetyl-CoA <=> Acetyl phosphate. Acetyl-CoA + Orthophosphate <=> CoA + Acetyl phosphate (R00230, EC 2.3.1.8). Catalysed by phosphate acetyltransferase: pta (BUsg_170).
(2) Acetyl phosphate <=> Acetate. ATP + Acetate <=> ADP + Acetyl phosphate (R00315, EC 2.7.2.1). Catalysed by acetate kinase: ackA (BUsg_169).

Further reactions:
10-Formyltetrahydrofolate => 5,10-Methenyltetrahydrofolate. 5,10-Methenyltetrahydrofolate + H2O <=> 10-Formyltetrahydrofolate + H+ (R01655, EC 3.5.4.9). Catalysed by methylenetetrahydrofolate dehydrogenase (NADP+) / methenyltetrahydrofolate cyclohydrolase: folD (BUsg_470).
5,10-Methenyltetrahydrofolate => 5,10-Methylenetetrahydrofolate. 5,10-Methylenetetrahydrofolate + NADP+ <=> 5,10-Methenyltetrahydrofolate + NADPH (R01220, EC 1.5.1.5). Catalysed by methylenetetrahydrofolate dehydrogenase (NADP+) / methenyltetrahydrofolate cyclohydrolase: folD.
5,10-Methylenetetrahydrofolate => 5-Methyltetrahydrofolate. 5-Methyltetrahydrofolate + NAD+ <=> 5,10-Methylenetetrahydrofolate + NADH + H+ (R07168, EC 1.5.1.54). Catalysed by methylenetetrahydrofolate reductase (NADH): metF (BUsg_043).

Name of this pathway: Carbon fixation pathways in prokaryotes - Buchnera aphidicola Sg (Schizaphis graminum)
KEGG pathway bas00720
Class: Metabolism > Energy metabolism

Modules complete in this genome:
Phosphate acetyltransferase-acetate kinase pathway, acetyl-CoA => acetate (M00579)
